creole_kbase (oquinterol/GEMs-Phureja-Creole): Glycine, serine and threonine metabolism
Organism: an organism or community that the file does not name
24 reactions.
The model file names no subsystems; reactions are grouped by the subsystem or pathway that their identifiers have in BiGG, VMH, KEGG or MetaCyc, so a group may be only a fragment of its pathway.

reaction | equation | compartment | EC | gene rule | PMID
rxn00275_d0: Glycine:2-oxoglutarate aminotransferase | 2-Oxoglutarate + Glycine ⇌ L-Glutamate + Glyoxalate | d0 | 2.6.1.44, 2.6.1.4 | - | -
rxn02914_d0: 3-Phosphoserine:2-oxoglutarate aminotransferase | 2-Oxoglutarate + phosphoserine ⇌ L-Glutamate + 3-Phosphonooxypyruvate | d0 | 2.6.1.52 | - | -
rxn01101_d0: 3-Phospho-D-glycerate:NAD+ 2-oxidoreductase | NAD + 3-Phosphoglycerate ⇌ NADH + H+ + 3-Phosphonooxypyruvate | d0 | 1.1.1.95 | - | -
rxn00275_m0: Glycine:2-oxoglutarate aminotransferase | 2-Oxoglutarate + Glycine ⇌ L-Glutamate + Glyoxalate | m0 | 2.6.1.44, 2.6.1.4 | - | -
rxn00337_d0: ATP:L-aspartate 4-phosphotransferase | ATP + L-Aspartate ⇌ ADP + 4-Phospho-L-aspartate | d0 | 2.7.2.4 | - | -
rxn01643_d0: L-Aspartate-4-semialdehyde:NADP+ oxidoreductase (phosphorylating) | NADP + Phosphate + L-Aspartate4-semialdehyde ⇌ NADPH + H+ + 4-Phospho-L-aspartate | d0 | 1.2.1.11 | - | -
rxn00420_d0: L-O-Phosphoserine phosphohydrolase | H2O + phosphoserine ⇌ Phosphate + L-Serine | d0 | 3.1.3.3 | - | -
rxn00692_d0: 5,10-Methylenetetrahydrofolate:glycine hydroxymethyltransferase | H2O + Glycine + 5-10-Methylenetetrahydrofolate ⇌ L-Serine + Tetrahydrofolate | d0 | 2.1.2.1 | - | -
rxn00541_c0: L-Threonine acetaldehyde-lyase | L-Threonine ⇌ Glycine + Acetaldehyde | cytosol | 4.1.2.5 | - | -
rxn00692_c0: 5,10-Methylenetetrahydrofolate:glycine hydroxymethyltransferase | H2O + Glycine + 5-10-Methylenetetrahydrofolate ⇌ L-Serine + Tetrahydrofolate | cytosol | 2.1.2.1 | - | -
rxn00425_c0: L-2-Amino-3-hydroxypropionic acid racemase | L-Serine ⇌ D-Serine | cytosol | 5.1.1.10, 5.1.1.18 | - | -
rxn00166_c0: D-serine ammonia-lyase | D-Serine ⇌ NH3 + Pyruvate | cytosol | 4.3.1.18 | - | -
rxn00692_m0: 5,10-Methylenetetrahydrofolate:glycine hydroxymethyltransferase | H2O + Glycine + 5-10-Methylenetetrahydrofolate ⇌ L-Serine + Tetrahydrofolate | m0 | 2.1.2.1 | - | -
rxn01011_d0: D-Glycerate:NADP+ 2-oxidoreductase | NAD + Glycerate ⇌ NADH + H+ + Hydroxypyruvate | d0 | 1.1.1.29, 1.1.1.26, 1.1.1.81 | - | -
rxn01011_x0: D-Glycerate:NADP+ 2-oxidoreductase | NAD + Glycerate ⇌ NADH + H+ + Hydroxypyruvate | compartment x0 | 1.1.1.29, 1.1.1.26, 1.1.1.81 | - | -
rxn00424_x0: L-Serine:glyoxylate aminotransferase | Glyoxalate + L-Serine ⇌ Glycine + Hydroxypyruvate | compartment x0 | 2.6.1.45 | - | -
rxn00275_x0: Glycine:2-oxoglutarate aminotransferase | 2-Oxoglutarate + Glycine ⇌ L-Glutamate + Glyoxalate | compartment x0 | 2.6.1.44, 2.6.1.4 | - | -
rxn01102_d0: ATP:(R)-glycerate 3-phosphotransferase | ATP + Glycerate ⇌ ADP + H+ + 3-Phosphoglycerate | d0 | 2.7.1.31 | - | -
rxn01301_d0: L-Homoserine:NAD+ oxidoreductase | NAD + L-Homoserine ⇌ NADH + H+ + L-Aspartate4-semialdehyde | d0 | 1.1.1.3 | - | -
rxn01302_d0: L-Homoserine:NADP+ oxidoreductase | NADP + L-Homoserine ⇌ NADPH + H+ + L-Aspartate4-semialdehyde | d0 | 1.1.1.3 | - | -
rxn01643_c0: L-Aspartate-4-semialdehyde:NADP+ oxidoreductase (phosphorylating) | NADP + Phosphate + L-Aspartate4-semialdehyde ⇌ NADPH + H+ + 4-Phospho-L-aspartate | cytosol | 1.2.1.11 | - | -
rxn19905_d0: ATP:L-homoserine O-phosphotransferase | ATP + L-Homoserine ⇌ ADP + H+ + O-Phospho-L-homoserine | d0 | 2.7.1.39 | - | -
rxn01069_d0: O-Phospho-L-homoserine phospho-lyase (adding water) | H2O + O-Phospho-L-homoserine ⇌ Phosphate + L-Threonine | d0 | 4.2.3.1, 4.2.99.2 | - | -
rxn00737_d0: L-threonine ammonia-lyase | L-Threonine ⇌ NH3 + 2-Oxobutyrate | d0 | 4.3.1.19 | - | -